One subsystem of Halomonas_RASTV1 (EnuhBlaise/Halomonas-elongata-Genome-Scale-Model), a genome-scale metabolic model of an organism or community that the file does not name: 39 reactions and 25 genes.
The model file names no subsystems; reactions are grouped by the subsystem or pathway that their identifiers have in BiGG, VMH, KEGG or MetaCyc, so a group may be only a fragment of its pathway.

reaction | equation | compartment | EC | gene rule | PMID
KDO(2)-lipid IV A transport via ABC system (periplasm to extracellular) | ATP [cytosol] + H2O [cytosol] + KDO(2)-lipid IV(A) [periplasm] -> ADP [cytosol] + H+ [cytosol] + Phosphate [cytosol] + KDO(2)-lipid IV(A) [extracellular space] | several | - | (fig_6666666_879901_peg_2832 and fig_6666666_879901_peg_3666 and fig_6666666_879901_peg_3667) or (fig_6666666_879901_peg_2831 and fig_6666666_879901_peg_2832 and fig_6666666_879901_peg_3666 and fig_6666666_879901_peg_3667) | -
3-deoxy -D-manno-octulosonic -acid 8-phosphate synthase | D-Arabinose 5-phosphate + H2O + Phosphoenolpyruvate -> 3-Deoxy-D-manno-octulosonate 8-phosphate + Phosphate | cytosol | 2.5.1.55 | fig_6666666_879901_peg_2466 | -
3-deoxy-manno-octulosonate-8-phosphatase | H2O + 3-Deoxy-D-manno-octulosonate 8-phosphate -> 3-Deoxy-D-manno-2-octulosonate + Phosphate | cytosol | 3.1.3.45 | fig_6666666_879901_peg_3664 | -
3-deoxy-manno-octulosonate cytidylyltransferase | CTP + 3-Deoxy-D-manno-2-octulosonate -> CMP-3-deoxy-D-manno-octulosonate + Diphosphate | cytosol | 2.7.7.38 | fig_6666666_879901_peg_1958 | -
3-deoxy-D-manno-octulosonic acid transferase | CMP-3-deoxy-D-manno-octulosonate + 2,3,2'3'-Tetrakis(beta-hydroxymyristoyl)-D-glucosaminyl-1,6-beta-D-glucosamine 1,4'-bisphosphate -> CMP + H+ + KDO-lipid IV(A) | cytosol | 2.4.99.12 | fig_6666666_879901_peg_730 | -
3-deoxy-D-manno-octulosonic acid transferase | CMP-3-deoxy-D-manno-octulosonate + KDO-lipid IV(A) -> CMP + H+ + KDO(2)-lipid IV(A) | cytosol | 2.4.99.13 | fig_6666666_879901_peg_730 | -
Endotoxin Synthesis (lauroyl transferase) | Dodecanoyl-ACP (n-C12:0ACP) + KDO(2)-lipid IV(A) -> Acyl carrier protein + KDO(2)-lipid IV(A) with laurate | cytosol | 2.3.1.241 | fig_6666666_879901_peg_2731 | -
UDP-N-acetylglucosamine acyltransferase | (R)-3-Hydroxytetradecanoyl-[acyl-carrier protein] + UDP-N-acetyl-D-glucosamine <-> Acyl carrier protein + UDP-3-O-(3-hydroxytetradecanoyl)-N-acetylglucosamine | cytosol | 2.3.1.129 | fig_6666666_879901_peg_1741 or fig_6666666_879901_peg_1977 | -
UDP-3-O-acetylglucosamine deacetylase | H2O + UDP-3-O-(3-hydroxytetradecanoyl)-N-acetylglucosamine -> Acetate + UDP-3-O-(3-hydroxytetradecanoyl)-D-glucosamine | cytosol | 3.5.1.108 | fig_6666666_879901_peg_3622 | -
UDP-3-O-(3-hydroxymyristoyl)glucosamine acyltransferase | (R)-3-Hydroxytetradecanoyl-[acyl-carrier protein] + UDP-3-O-(3-hydroxytetradecanoyl)-D-glucosamine -> Acyl carrier protein + H+ + UDP-2,3-bis(3-hydroxytetradecanoyl)glucosamine | cytosol | 2.3.1.191 | fig_6666666_879901_peg_1739 | -
Lipid A disaccaride synthase | 2,3-Bis(3-hydroxytetradecanoyl)-beta-D-glucosaminyl 1-phosphate + UDP-2,3-bis(3-hydroxytetradecanoyl)glucosamine -> H+ + Lipid A Disaccharide + UDP | cytosol | 2.4.1.182 | fig_6666666_879901_peg_1742 | -
Tetraacyldisaccharide 4'kinase | ATP + Lipid A Disaccharide -> ADP + H+ + 2,3,2'3'-Tetrakis(beta-hydroxymyristoyl)-D-glucosaminyl-1,6-beta-D-glucosamine 1,4'-bisphosphate | cytosol | 2.7.1.130 | fig_6666666_879901_peg_1956 | -
UDP-sugar hydrolase | H2O + UDP-2,3-bis(3-hydroxytetradecanoyl)glucosamine -> 2 H+ + 2,3-Bis(3-hydroxytetradecanoyl)-beta-D-glucosaminyl 1-phosphate + UMP | cytosol | 3.6.1.54 | fig_6666666_879901_peg_2576 or fig_6666666_879901_peg_3920 | -
Endotoxin Synthesis (myristoyl transferase) | KDO(2)-lipid IV(A) with laurate + Myristoyl-ACP (n-C14:0ACP) -> Acyl carrier protein + KDO(2)-lipid (A) | cytosol | 2.3.1.243 | - | -
Heptosyltransferase I (LPS core synthesis) | ADP-L-glycero-D-manno-heptose + KDO(2)-lipid (A) -> ADP + H+ + Heptosyl-kdo2-lipidA | cytosol | 2.4 | - | -
Heptosyltransferase II (LPS core synthesis) | ADP-L-glycero-D-manno-heptose + Heptosyl-kdo2-lipidA -> ADP + H+ + Heptosyl-heptosyl-kdo2-lipidA | cytosol | 2 | fig_6666666_879901_peg_719 or fig_6666666_879901_peg_728 | -
LPS heptose kinase I (LPS core synthesis) | ATP + Heptosyl-heptosyl-kdo2-lipidA -> ADP + H+ + Phospho-heptosyl-heptosyl-kdo2-lipidA | cytosol | - | - | -
Heptosyltransferase III (LPS core synthesis) | ADP-L-glycero-D-manno-heptose + Phospho-heptosyl-heptosyl-kdo2-lipidA -> ADP + H+ + Heptosyl-phospho-heptosyl-heptosyl-kdo2-lipidA | cytosol | - | fig_6666666_879901_peg_728 | -
LPS heptose kinase II (LPS core synthesis) | ATP + Heptosyl-phospho-heptosyl-heptosyl-kdo2-lipidA -> ADP + H+ + Phospho-heptosyl-phospho-heptosyl-heptosyl-kdo2-lipidA | cytosol | - | - | -
3-deoxy-D-manno-octulosonic acid transferase III (LPS core biosynthesis) | CMP-3-deoxy-D-manno-octulosonate + Phospho-heptosyl-phospho-heptosyl-heptosyl-kdo2-lipidA -> CMP + H+ + Kdo-phospho-heptosyl-phospho-heptosyl-heptosyl-kdo2-lipidA | cytosol | - | - | -
Rhamnosyltransferase I (LPS core biosynthesis) | DTDP-L-rhamnose + Kdo-phospho-heptosyl-phospho-heptosyl-heptosyl-kdo2-lipidA -> DTDP + H+ + Inner core oligosaccharide lipid A (E coli) | cytosol | - | - | -
Glucosyltransferase I (LPS core synthesis) | Inner core oligosaccharide lipid A (E coli) + UDPglucose -> Glucosyl-inner core oligosaccharide lipid A + H+ + UDP | cytosol | - | fig_6666666_879901_peg_725 | -
Galactosyltransferase I (LPS core synthesis) | Glucosyl-inner core oligosaccharide lipid A + UDPglucose -> Galactosyl-glucosyl-inner core oligosaccharide lipid A + H+ + UDP | cytosol | - | - | -
Glucosyltransferase II (LPS core synthesis) | Galactosyl-glucosyl-inner core oligosaccharide lipid A + UDPglucose -> Glucosyl-galactosyl-glucosyl-inner core oligosaccharide lipid A + H+ + UDP | cytosol | - | - | -
Glucosyltransferase III (LPS core synthesis) | Glucosyl-galactosyl-glucosyl-inner core oligosaccharide lipid A + UDPglucose -> Glucosyl-glucosyl-galactosyl-glucosyl-inner core oligosaccharide lipid A + H+ + UDP | cytosol | - | - | -
Heptosyltransferase IV (LPS core synthesis) | ADP-L-glycero-D-manno-heptose + Glucosyl-glucosyl-galactosyl-glucosyl-inner core oligosaccharide lipid A -> ADP + Core oligosaccharide lipid A + H+ | cytosol | 2.4.1.56 | - | -
Core oligosaccharide lipid A transport via ABC system (periplasm) | ATP [cytosol] + Core oligosaccharide lipid A [cytosol] + H2O [cytosol] -> ADP [cytosol] + H+ [cytosol] + Phosphate [cytosol] + Core oligosaccharide lipid A [periplasm] | several | - | fig_6666666_879901_peg_2050 | -
Core oligosaccharide lipid A transport via ABC system (periplasm to extracellular) | ATP [cytosol] + H2O [cytosol] + Core oligosaccharide lipid A [periplasm] -> ADP [cytosol] + H+ [cytosol] + Phosphate [cytosol] + Core oligosaccharide lipid A [extracellular space] | several | - | (fig_6666666_879901_peg_2832 and fig_6666666_879901_peg_3666 and fig_6666666_879901_peg_3667) or (fig_6666666_879901_peg_2831 and fig_6666666_879901_peg_2832 and fig_6666666_879901_peg_3666 and fig_6666666_879901_peg_3667) | -
Lipid A transport via ABC system (periplasm) | ATP [cytosol] + H2O [cytosol] + KDO(2)-lipid (A) [cytosol] -> ADP [cytosol] + H+ [cytosol] + Phosphate [cytosol] + KDO(2)-lipid (A) [periplasm] | several | - | fig_6666666_879901_peg_2050 | -
Lipid A transport via ABC system (periplasm to extracellular) | ATP [cytosol] + H2O [cytosol] + KDO(2)-lipid (A) [periplasm] -> ADP [cytosol] + H+ [cytosol] + Phosphate [cytosol] + KDO(2)-lipid (A) [extracellular space] | several | - | (fig_6666666_879901_peg_2832 and fig_6666666_879901_peg_3666 and fig_6666666_879901_peg_3667) or (fig_6666666_879901_peg_2831 and fig_6666666_879901_peg_2832 and fig_6666666_879901_peg_3666 and fig_6666666_879901_peg_3667) | -
Endotoxin Synthesis (palmitoleoyl ACP) | Cis-hexadec-9-enoyl-[acyl-carrier protein] (n-C16:1) + KDO(2)-lipid IV(A) -> Acyl carrier protein + KDO(2)-lipid IV(A) with palmitoleoyl | cytosol | - | fig_6666666_879901_peg_2731 | -
Endotoxin Synthesis (myristoyl transferase) | KDO(2)-lipid IV(A) with palmitoleoyl + Myristoyl-ACP (n-C14:0ACP) -> Acyl carrier protein + Cold adapted KDO(2)-lipid (A) | cytosol | - | - | -
Lipid (cold) A transport via ABC system (periplasm) | ATP [cytosol] + H2O [cytosol] + Cold adapted KDO(2)-lipid (A) [cytosol] -> ADP [cytosol] + H+ [cytosol] + Phosphate [cytosol] + Cold adapted KDO(2)-lipid (A) [periplasm] | several | - | fig_6666666_879901_peg_2050 | -
Cold lipid A transport via ABC system (periplasm to extracellular) | ATP [cytosol] + H2O [cytosol] + Cold adapted KDO(2)-lipid (A) [periplasm] -> ADP [cytosol] + H+ [cytosol] + Phosphate [cytosol] + Cold adapted KDO(2)-lipid (A) [extracellular space] | several | - | (fig_6666666_879901_peg_2832 and fig_6666666_879901_peg_3666 and fig_6666666_879901_peg_3667) or (fig_6666666_879901_peg_2831 and fig_6666666_879901_peg_2832 and fig_6666666_879901_peg_3666 and fig_6666666_879901_peg_3667) | -
Sedoheptulose 7-phosphate isomerase | Sedoheptulose 7-phosphate -> D-Glycero-D-manno-heptose 7-phosphate | cytosol | 5.3.1.28 | fig_6666666_879901_peg_2702 or fig_6666666_879901_peg_3640 | -
D-glycero-D-manno-heptose 7-phosphate kinase | ATP + D-Glycero-D-manno-heptose 7-phosphate -> ADP + D-Glycero-D-manno-heptose 1,7-bisphosphate + H+ | cytosol | - | fig_6666666_879901_peg_729 | -
D-glycero-D-manno-heptose 1,7-bisphosphate phosphatase | D-Glycero-D-manno-heptose 1,7-bisphosphate + H2O -> D-Glycero-D-manno-heptose 1-phosphate + Phosphate | cytosol | - | - | -
D-glycero-D-manno-hepose 1-phosphate adenyltransferase | ATP + D-Glycero-D-manno-heptose 1-phosphate + H+ -> ADP-D-glycero-D-manno-heptose + Diphosphate | cytosol | 2.7.7.70 | fig_6666666_879901_peg_729 | -
ADP-D-glycero-D-manno-heptose epimerase | ADP-D-glycero-D-manno-heptose -> ADP-L-glycero-D-manno-heptose | cytosol | 5.1.3.20 | fig_6666666_879901_peg_718 | -

Genes: fig_6666666_879901_peg_718, fig_6666666_879901_peg_2832, fig_6666666_879901_peg_3666, fig_6666666_879901_peg_3667, fig_6666666_879901_peg_2831, fig_6666666_879901_peg_2050, fig_6666666_879901_peg_2731, fig_6666666_879901_peg_725, fig_6666666_879901_peg_729, fig_6666666_879901_peg_719, fig_6666666_879901_peg_728, fig_6666666_879901_peg_1958, fig_6666666_879901_peg_3664, fig_6666666_879901_peg_2466, fig_6666666_879901_peg_1742, fig_6666666_879901_peg_730, fig_6666666_879901_peg_2702, fig_6666666_879901_peg_3640, fig_6666666_879901_peg_1956, fig_6666666_879901_peg_1739, fig_6666666_879901_peg_1741, fig_6666666_879901_peg_1977, fig_6666666_879901_peg_3622, fig_6666666_879901_peg_2576, fig_6666666_879901_peg_3920

Subsystem: Lipopolysaccharide Biosynthesis / Recycling